# Cardiolipin Biosynthesis CL(i-13:0/20:0/21:0/24:0) (SMP0246192, PW247952)

Organism: Homo sapiens
Category: Metabolite Pathway / Metabolic

## Description
Cardiolipin (CL) is an important component of the inner mitochondrial membrane where it constitutes about 20% of the total lipid composition. It is essential for the optimal function of numerous enzymes that are involved in mitochondrial energy metabolism (Wikipedia). Cardiolipin biosynthesis occurs mainly in the mitochondria, but there also exists an alternative synthesis route for CDP-diacylglycerol that takes place in the endoplasmic reticulum. This second route may supplement this pathway. All membrane-localized enzymes are coloured dark green in the image. First, dihydroxyacetone phosphate (or glycerone phosphate) from glycolysis is used by the cytosolic enzyme glycerol-3-phosphate dehydrogenase [NAD(+)] to synthesize sn-glycerol 3-phosphate. Second, the mitochondrial outer membrane enzyme glycerol-3-phosphate acyltransferase esterifies an acyl-group to the sn-1 position of sn-glycerol 3-phosphate to form 1-acyl-sn-glycerol 3-phosphate (lysophosphatidic acid or LPA). Third, the enzyme 1-acyl-sn-glycerol-3-phosphate acyltransferase converts LPA into phosphatidic acid (PA or 1,2-diacyl-sn-glycerol 3-phosphate) by esterifying an acyl-group to the sn-2 position of the glycerol backbone. PA is then transferred to the inner mitochondrial membrane to continue cardiolipin synthesis. Fourth, magnesium-dependent phosphatidate cytidylyltransferase catalyzes the conversion of PA into CDP-diacylglycerol. Fifth, CDP-diacylglycerol--glycerol-3-phosphate 3-phosphatidyltransferase synthesizes phosphatidylglycerophosphate (PGP). Sixth, phosphatidylglycerophosphatase and protein-tyrosine phosphatase dephosphorylates PGP to form phosphatidylglycerol (PG). Last, cardiolipin synthase catalyzes the synthesis of cardiolipin by transferring a phosphatidyl group from a second CDP-diacylglycerol to PG. It requires a divalent metal cation cofactor.

## Reactions among these elements
1. Dihydroxyacetone phosphate + NADH => Glycerol 3-phosphate + NAD; catalysed by Glycerol-3-phosphate dehydrogenase [NAD(+)], cytoplasmic (GPD1)
2. Isotridecanoyl-CoA + Glycerol 3-phosphate => Coenzyme A + LysoPA(i-13:0/0:0); catalysed by Glycerol-3-phosphate acyltransferase (GPAM)

## Proteins
Glycerol-3-phosphate dehydrogenase [NAD(+)], cytoplasmic (GPD1, P21695); 1-Acyl-sn-glycerol-3-phosphate acyltransferase epsilon (AGPAT5, Q9NUQ2); Phosphatidate cytidylyltransferase 2 (CDS2, O95674); CDP-diacylglycerol--glycerol-3-phosphate 3-phosphatidyltransferase, mitochondrial (PGS1, Q32NB8); Phosphatidylglycerophosphatase and protein-tyrosine phosphatase 1 (PTPMT1, Q8WUK0); Cardiolipin synthase (CRLS1, Q9UJA2); Glycerol-3-phosphate acyltransferase

## Genes in the diagram
GPAM

## Metabolites
Coenzyme A; Cytidine monophosphate; Cytidine triphosphate; Dihydroxyacetone phosphate; Eicosanoyl-CoA; Glycerol 3-phosphate; Hydrogen Ion; Isotridecanoyl-CoA; LysoPA(i-13:0/0:0); NAD; NADH; PG(16:0/16:0); Phosphate; Pyrophosphate; Water

## References
PMID 16678169, PMID 21173190, PMID 22409430, PMID 16460752, PMID 24549054, PMID 7772607, PMID 14702039, PMID 17974005